Nitrogen cycle - Echinicola soli
KEGG pathway echi01310
Organism: Echinicola soli (Prokaryotes > Bacteria > Bacteroidota > Echinicola)
Projected from a reference pathway through KEGG orthologs, so not all of it need apply to this organism.
Only part of this genome's gene assignments is listed here.
Class: Pathway map

This map is essentially the same as map00910 Nitrogen metabolism, but an emphasis here is how chemical compounds are transformed as a biogeochemical cycle and how different microorganisms are involved in specific transformation processes represented by KEGG module M numbers. They include: nitrogen fixation of converting atmospheric nitrogen to ammonia by diazotrophs, such as Rhizobium and Klebsiella, nitrification or oxidation of ammonia to nitrite and nitrate by denitrifying bacteria, such as Nitrosospira, denitrification or reduction of nitrate ultimately to molecular nitrogen by denitrifying bacteria, such as Pseudomonas, dissimilatory nitrate reduction from nitrate to ammonia by many bacteria including Enterobacteria, and annamox or anaerobic ammonium oxidation for conversion of nitrite and ammonium ion directly to molecular nitrogen by certain Planctomycetota. In the nitrogen cycle, eukaryotes are involved only in the energy-consuming assimilatory nitrate reduction. More details of organism groups responsible for each transformation step can be viewed from Taxonomy mapping.

## Assimilatory nitrate reduction, nitrate => ammonia (module M00531, partly present)
1. Nitrate => Nitrite. Nitrite + H2O + 2 Oxidized ferredoxin <=> Nitrate + 2 Reduced ferredoxin (R00791, EC 1.7.7.2). Catalysed by ferredoxin-nitrate reductase: FKX85_09345.
2. Nitrite => Ammonia. Ammonia + 3 NAD+ + 2 H2O <=> Nitrite + 3 NADH + 3 H+ (R00787, EC 1.7.1.15). Catalysed by nitrite reductase (NADH) large subunit: nirB (FKX85_09270); nitrite reductase (NADH) small subunit: nirD (FKX85_09265).

## Further reactions
  Nitrite => Ammonia. Ammonia + 2 H2O + 6 Ferricytochrome c <=> Nitrite + 6 Ferrocytochrome c + 6 H+ (R05712, EC 1.7.2.2). Catalysed by nitrite reductase (cytochrome c-552): nrfA (FKX85_06150); cytochrome c nitrite reductase small subunit: nrfH (FKX85_06155).
